One subsystem of KBase model GCF_000007605.1, a genome-scale metabolic model of Chlamydia caviae GPIC: 21 reactions and 9 genes.
The model file names no subsystems; reactions are grouped by the subsystem or pathway that their identifiers have in BiGG, VMH, KEGG or MetaCyc, so a group may be only a fragment of its pathway.

1. Uroporphyrinogen I carboxy-lyase, EC 4.1.1.37
   4 H+ + UroporphyrinogenI <-> 4 CO2 + CoproporphyrinogenI  (cytosol)
   Genes: CCA_RS04385

2. 5-aminolevulinate hydro-lyase (adding 5-aminolevulinate and cyclizing; porphobilinogen-forming), EC 4.2.1.24
   2 5-Aminolevulinate -> 2 H2O + H+ + Porphobilinogen  (cytosol)
   Genes: CCA_RS00005

3. porphobilinogen:(4-[2-carboxyethyl]-3-[carboxymethyl]pyrrol-2-yl)methyltransferase (hydrolysing), EC 2.5.1.61, 4.3.1.8
   H2O + 4 Porphobilinogen -> 4 NH3 + Hydroxymethylbilane  (cytosol)
   Genes: CCA_RS01715

4. Hydroxymethylbilane hydro-lyase(cyclizing), EC 4.2.1.75
   Hydroxymethylbilane -> H2O + UroporphyrinogenIII  (cytosol)

5. Uroporphyrinogen-III carboxy-lyase, EC 4.1.1.37
   4 H+ + UroporphyrinogenIII <-> 4 CO2 + CoproporphyrinogenIII  (cytosol)
   Genes: CCA_RS04385

6. coproporphyrinogen-III:S-adenosyl-L-methionine oxidoreductase(decarboxylating), EC 1.3.98.3, 1.3.99.22
   2 S-Adenosyl-L-methionine + CoproporphyrinogenIII <-> 2 CO2 + 2 L-Methionine + ProtoporphyrinogenIX + 2 5'-Deoxyadenosine  (cytosol)
   Genes: CCA_RS04390

7. Protoporphyrinogen-IX:oxygen oxidoreductase, EC 1.3.3.4
   3 O2 + 2 ProtoporphyrinogenIX <-> 6 H2O + 2 Protoporphyrin  (cytosol)
   Genes: CCA_RS04395

8. protoheme ferro-lyase (protoporphyrin-forming), EC 4.99.1.1
   Protoporphyrin + Fe2+ <-> Heme + 2 H+  (cytosol)
   Genes: CCA_RS00725

9. S-Adenosyl-L-methionine:uroporphyrin-III C-methyltransferase, EC 2.1.1.107
   2 S-Adenosyl-L-methionine + UroporphyrinogenIII -> 2 S-Adenosyl-homocysteine + H+ + Precorrin 2  (cytosol)

10. S-Adenosyl-L-methionine:uroporphyrin-III C-methyltransferase, EC 1.3.1.76
   NAD + Precorrin 2 -> NADH + 2 H+ + Sirohydrochlorin  (cytosol)

11. S-Adenosyl-L-methionine:uroporphyrin-III C-methyltransferase, EC 4.99.1.4
   Sirohydrochlorin + Fe2+ -> 2 H+ + Siroheme  (cytosol)

12. (S)-4-Amino-5-oxopentanoate 4,5-aminomutase, EC 5.4.3.8
   5-Aminolevulinate <-> L-Glutamate1-semialdehyde  (cytosol)
   Genes: CCA_RS03175

13. L-glutamate-semialdehyde: NADP+ oxidoreductase(L-glutamyl-tRNA(Glu)-forming), EC 1.2.1.70
   NADPH + H+ + L-Glutamyl-tRNA-Glu <-> NADP + L-Glutamate1-semialdehyde + tRNA-Glu  (cytosol)
   Genes: CCA_RS00150

14. L-Glutamate:tRNA(Glu) ligase (AMP-forming), EC 6.1.1.17, 6.1.1.24
   ATP + L-Glutamate + tRNA-Glu -> PPi + AMP + H+ + L-Glutamyl-tRNA-Glu  (cytosol)
   Genes: CCA_RS00950

15. ATP:cobinamide Cobeta-adenosyltransferase, EC 2.5.1.17
   ATP + H+ + Cobinamide -> Triphosphate + Adenosyl cobinamide  (cytosol)

16. Adenosyl cobinamide kinase, EC 2.7.1.156
   ATP + Adenosyl cobinamide -> ADP + H+ + Adenosyl cobinamide phosphate  (cytosol)

17. Adenosyl cobinamide phosphate guanyltransferase, EC 2.7.7.62
   GTP + Adenosyl cobinamide phosphate -> PPi + H+ + Adenosylcobinamide-GDP  (cytosol)

18. Adenosylcobalamin 5'-phosphate synthase, EC 2.7.8.26
   alpha-Ribazole + Adenosylcobinamide-GDP -> H+ + GMP + Calomide  (cytosol)

19. Fe(II):oxygen oxidoreductase, EC 1.16.3.1
   2 H2O + 4 fe3 -> O2 + 4 H+ + 4 Fe2+  (cytosol)

20. Nicotinate-nucleotide:dimethylbenzimidazole phospho-D-ribosyltransferase, EC 2.4.2.21
   Nicotinate ribonucleotide + Dimethylbenzimidazole -> H+ + Niacin + alpha-Ribazole 5'-phosphate  (cytosol)

21. alpha-ribazole 5-phosphate phosphatase, EC 3.1.3.73
   H2O + alpha-Ribazole 5'-phosphate -> Phosphate + alpha-Ribazole  (cytosol)

Genes: CCA_RS04385, CCA_RS01715, CCA_RS00950, CCA_RS00005, CCA_RS03175, CCA_RS04390, CCA_RS04395, CCA_RS00150, CCA_RS00725

Subsystem: Porphyrin and chlorophyll metabolism